A KEGG organism pathway
Organism: Riemerella anatipestifer RA-CH-2 (Prokaryotes > Bacteria > Bacteroidota > Riemerella)
Genes are placed on KEGG's reference pathway by orthology. The organism may not use every step.

## Reactions
  (Z)-But-2-ene-1,2,3-tricarboxylate <=> (2S,3R)-3-Hydroxybutane-1,2,3-tricarboxylate. (2S,3R)-3-Hydroxybutane-1,2,3-tricarboxylate <=> (Z)-But-2-ene-1,2,3-tricarboxylate + H2O (R04425, EC 4.2.1.99). Catalysed by aconitate hydratase A / 2-methylisocitrate dehydratase: G148_1786.
  Propanoyl-CoA <=> Propionyladenylate. Propionyladenylate + CoA <=> AMP + Propanoyl-CoA (R00926, EC 6.2.1.1). Catalysed by acetyl-CoA synthetase: G148_1318.
  Propionyladenylate <=> Propanoate. ATP + Propanoate <=> Diphosphate + Propionyladenylate (R01354, EC 6.2.1.1). Catalysed by acetyl-CoA synthetase: G148_1318.
  Thiamin diphosphate + 2-Oxobutanoate => 2-(alpha-Hydroxypropyl)thiamine diphosphate. 2-Oxobutanoate + Thiamin diphosphate <=> 2-(alpha-Hydroxypropyl)thiamine diphosphate + CO2 (R10996, EC 1.2.4.4). Catalysed by 2-oxoisovalerate dehydrogenase E1 component: G148_1238.
  2-(alpha-Hydroxypropyl)thiamine diphosphate + Enzyme N6-(lipoyl)lysine <=> Enzyme N6-(S-propyldihydrolipoyl)lysine + Thiamin diphosphate (R10997, EC 1.2.4.4). Catalysed by 2-oxoisovalerate dehydrogenase E1 component: G148_1238.
  Enzyme N6-(dihydrolipoyl)lysine => Enzyme N6-(lipoyl)lysine. Enzyme N6-(dihydrolipoyl)lysine + NAD+ <=> Enzyme N6-(lipoyl)lysine + NADH + H+ (R07618, EC 1.8.1.4). Catalysed by dihydrolipoyl dehydrogenase: G148_0953, G148_1144.
  Acetyl-CoA => Malonyl-CoA. ATP + Acetyl-CoA + HCO3- <=> ADP + Orthophosphate + Malonyl-CoA (R00742, EC 6.4.1.2). Catalysed by acetyl-CoA carboxylase, biotin carboxylase subunit: G148_0615; acetyl-CoA carboxylase carboxyl transferase subunit alpha: G148_0777; acetyl-CoA carboxylase carboxyl transferase subunit beta: G148_0693; acetyl-CoA carboxylase biotin carboxyl carrier protein: G148_0614.
  Succinate <=> Succinyl-CoA. ATP + Succinate + CoA <=> ADP + Orthophosphate + Succinyl-CoA (R00405, EC 6.2.1.5). Catalysed by succinyl-CoA synthetase alpha subunit: G148_1009; succinyl-CoA synthetase beta subunit: G148_2018.
  Methylglyoxal => Hydroxyacetone. Methylglyoxal + NADPH + H+ <=> Hydroxyacetone + NADP+ (R02528, EC 1.1.1.-). Catalysed by NADP-dependent alcohol dehydrogenase: G148_1224.

## Compounds on the reference map, across all species
Acetyl-CoA; Oxaloacetate; Succinate; Thiamin diphosphate; Malonyl-CoA; Succinyl-CoA; beta-Alanine; Propanoyl-CoA; 2-Oxobutanoate; Glycerone phosphate; Propanoate; (S)-Lactate; 3-Oxopropanoate; (S)-Lactaldehyde; Propanal; Acrylic acid; Methylglyoxal; Propane-1,2-diol; (S)-Methylmalonyl-CoA; Propynoate; Lactoyl-CoA; Propenoyl-CoA; 3-Hydroxypropanoate; (R)-Methylmalonyl-CoA; Methylmalonate; 2-Methylcitrate; beta-Alanyl-CoA; Propanoyl phosphate; (Z)-But-2-ene-1,2,3-tricarboxylate; (2S,3R)-3-Hydroxybutane-1,2,3-tricarboxylate; Hydroxyacetone; 3-Hydroxypropionyl-CoA; Propane-1-ol; Propionyladenylate; 2-Hydroxybutanoic acid; 3-Oxopropionyl-CoA; (S)-Methylmalonate semialdehyde; Enzyme N6-(lipoyl)lysine; Enzyme N6-(dihydrolipoyl)lysine; 2-(alpha-Hydroxypropyl)thiamine diphosphate; Enzyme N6-(S-propyldihydrolipoyl)lysine; 2-Methyl-trans-aconitate

The pathway described above: Propanoate metabolism - Riemerella anatipestifer RA-CH-2
KEGG pathway rae00640
Class: Metabolism > Carbohydrate metabolism

## Related pathways
  Glycolysis / Gluconeogenesis; Citrate cycle (TCA cycle); Glycine, serine and threonine metabolism; Cysteine and methionine metabolism; Valine, leucine and isoleucine degradation; beta-Alanine metabolism; Pyruvate metabolism; Pantothenate and CoA biosynthesis
